Biosynthesis of nucleotide sugars - Cutibacterium acnes subsp. defendens ATCC 11828
KEGG pathway pad01250
Organism: Cutibacterium acnes subsp. defendens ATCC 11828 (Prokaryotes > Bacteria > Actinomycetota > Cutibacterium)
Genes are placed on KEGG's reference pathway by orthology. The organism may not use every step.
Only part of this genome's gene assignments is listed here.
Class: Pathway map

UDP-MurNAc biosynthesis, Fru-6P => UDP-MurNAc (module M00995, complete in this genome)
(1) D-Fructose 6-phosphate => D-Glucosamine 6-phosphate. L-Glutamine + D-Fructose 6-phosphate <=> L-Glutamate + D-Glucosamine 6-phosphate (R00768, EC 2.6.1.16). Catalysed by glutamine---fructose-6-phosphate transaminase (isomerizing): TIIST44_01785.
(2) D-Glucosamine 6-phosphate => alpha-D-Glucosamine 1-phosphate. alpha-D-Glucosamine 1-phosphate <=> D-Glucosamine 6-phosphate (R02060, EC 5.4.2.10). Catalysed by phosphoglucosamine mutase: TIIST44_01820.
(3) alpha-D-Glucosamine 1-phosphate => N-Acetyl-alpha-D-glucosamine 1-phosphate. Acetyl-CoA + alpha-D-Glucosamine 1-phosphate <=> CoA + N-Acetyl-alpha-D-glucosamine 1-phosphate (R05332, EC 2.3.1.157). Catalysed by bifunctional UDP-N-acetylglucosamine pyrophosphorylase / glucosamine-1-phosphate N-acetyltransferase: TIIST44_07430.
(4) N-Acetyl-alpha-D-glucosamine 1-phosphate => UDP-N-acetyl-alpha-D-glucosamine. UTP + N-Acetyl-alpha-D-glucosamine 1-phosphate <=> Diphosphate + UDP-N-acetyl-alpha-D-glucosamine (R00416, EC 2.7.7.23). Catalysed by UDP-N-acetylglucosamine/UDP-N-acetylgalactosamine diphosphorylase: TIIST44_10040; bifunctional UDP-N-acetylglucosamine pyrophosphorylase / glucosamine-1-phosphate N-acetyltransferase: TIIST44_07430.
(5) UDP-N-acetyl-alpha-D-glucosamine => UDP-N-acetyl-3-(1-carboxyvinyl)-D-glucosamine. Phosphoenolpyruvate + UDP-N-acetyl-alpha-D-glucosamine <=> UDP-N-acetyl-3-(1-carboxyvinyl)-D-glucosamine + Orthophosphate (R00660, EC 2.5.1.7). Catalysed by UDP-N-acetylglucosamine 1-carboxyvinyltransferase: TIIST44_08485.
(6) UDP-N-acetyl-3-(1-carboxyvinyl)-D-glucosamine => UDP-N-acetylmuramate. UDP-N-acetylmuramate + NAD+ <=> UDP-N-acetyl-3-(1-carboxyvinyl)-D-glucosamine + NADH + H+ (R03191, EC 1.3.1.98). Catalysed by UDP-N-acetylmuramate dehydrogenase: murB (TIIST44_02255). Alternatively: UDP-N-acetylmuramate + NADP+ <=> UDP-N-acetyl-3-(1-carboxyvinyl)-D-glucosamine + NADPH + H+ (R03192, EC 1.3.1.98). Catalysed by UDP-N-acetylmuramate dehydrogenase: murB.

UDP-Glc biosynthesis, Glc => UDP-Glc (module M00549, complete in this genome)
(1) alpha-D-Glucose => alpha-D-Glucose 6-phosphate. ATP + alpha-D-Glucose <=> ADP + alpha-D-Glucose 6-phosphate (R01786, EC 2.7.1.2). Catalysed by glucokinase: TIIST44_10835. Alternatively: Polyphosphate + alpha-D-Glucose <=> Polyphosphate + alpha-D-Glucose 6-phosphate (R02189, EC 2.7.1.63). Catalysed by polyphosphate glucokinase: TIIST44_03340.
(2) alpha-D-Glucose 6-phosphate => D-Glucose 1-phosphate. D-Glucose 1-phosphate <=> alpha-D-Glucose 6-phosphate (R00959, EC 5.4.2.2). Catalysed by phosphoglucomutase: TIIST44_09115.
(3) D-Glucose 1-phosphate => UDP-glucose. UTP + D-Glucose 1-phosphate <=> Diphosphate + UDP-glucose (R00289, EC 2.7.7.9). Catalysed by UTP--glucose-1-phosphate uridylyltransferase: TIIST44_07210.

GDP-Man biosynthesis, Fru-6P => GDP-Man (module M01000, complete in this genome)
(1) D-Fructose 6-phosphate <=> D-Mannose 6-phosphate. D-Mannose 6-phosphate <=> D-Fructose 6-phosphate (R00772, EC 5.3.1.8). Catalysed by mannose-6-phosphate isomerase: TIIST44_04645, TIIST44_06995.
(2) D-Mannose 6-phosphate <=> D-Mannose 1-phosphate (R01818, EC 5.4.2.8). Catalysed by phosphomannomutase: TIIST44_01435.
(3) D-Mannose 1-phosphate => GDP-mannose. GTP + D-Mannose 1-phosphate <=> Diphosphate + GDP-mannose (R00885, EC 2.7.7.13). Catalysed by mannose-1-phosphate guanylyltransferase: TIIST44_01290.

Further reactions
  D-Glucose 1-phosphate => dTDP-glucose. dTTP + D-Glucose 1-phosphate <=> Diphosphate + dTDP-glucose (R02328, EC 2.7.7.24). Catalysed by glucose-1-phosphate thymidylyltransferase: TIIST44_04260.
  UDP-2-acetamido-3-amino-2,3-dideoxy-alpha-D-glucuronate => UDP-2,3-diacetamido-2,3-dideoxy-alpha-D-glucuronate. Acetyl-CoA + UDP-2-acetamido-3-amino-2,3-dideoxy-alpha-D-glucuronate <=> CoA + UDP-2,3-diacetamido-2,3-dideoxy-alpha-D-glucuronate (R10100, EC 2.3.1.201). Catalysed by UDP-2-acetamido-3-amino-2,3-dideoxy-glucuronate N-acetyltransferase: TIIST44_05325.
  N-Acetyl-alpha-D-galactosamine 1-phosphate => UDP-N-acetyl-D-galactosamine. UTP + N-Acetyl-alpha-D-galactosamine 1-phosphate <=> Diphosphate + UDP-N-acetyl-D-galactosamine (R10183, EC 2.7.7.83). Catalysed by UDP-N-acetylglucosamine/UDP-N-acetylgalactosamine diphosphorylase: TIIST44_10040.
  UDP-glucose => UDP-glucuronate. UDP-glucose + H2O + 2 NAD+ <=> UDP-glucuronate + 2 NADH + 2 H+ (R00286, EC 1.1.1.22). Catalysed by UDPglucose 6-dehydrogenase: TIIST44_11500.
  alpha-D-Galactose => alpha-D-Galactose 1-phosphate. ATP + alpha-D-Galactose <=> ADP + alpha-D-Galactose 1-phosphate (R01092, EC 2.7.1.6). Catalysed by galactokinase: TIIST44_03790, TIIST44_04255.
  UDP-N-acetyl-alpha-D-glucosamine <=> UDP-N-acetyl-D-mannosamine (R00420, EC 5.1.3.14). Catalysed by UDP-N-acetylglucosamine 2-epimerase (non-hydrolysing): TIIST44_05395.
  UDP-glucose <=> UDP-alpha-D-galactose (R00291, EC 5.1.3.2). Catalysed by UDP-glucose 4-epimerase: TIIST44_04970.
  D-Glucose 1-phosphate => ADP-glucose. ATP + D-Glucose 1-phosphate <=> Diphosphate + ADP-glucose (R00948, EC 2.7.7.27). Catalysed by glucose-1-phosphate adenylyltransferase: TIIST44_11300.
  alpha-D-Glucose 6-phosphate <=> D-Fructose 6-phosphate (R13199, EC 5.3.1.9). Catalysed by glucose-6-phosphate isomerase: pgi (TIIST44_03390).

Modules complete in this genome
  UDP-Glc biosynthesis, Glc => UDP-Glc (M00549)
  UDP-GlcNAc biosynthesis, prokaryotes, Fru-6P => UDP-GlcNAc (M00909)
  UDP-MurNAc biosynthesis, Fru-6P => UDP-MurNAc (M00995)
  GDP-Man biosynthesis, Fru-6P => GDP-Man (M01000)
